Pentose and glucuronate interconversions in Streptococcus agalactiae BSU248
Subsystem of AGORA2 Streptococcus agalactiae BSU248, a genome-scale metabolic model of Streptococcus agalactiae BSU248, version 2.01. It holds 15 reactions and 20 genes.

1. D-Arabinonate hydro-lyase
   D-Arabinonate <=> 2-Dehydro-3-deoxy-D-xylonate + H2O  (cytosol)
   Genes: WP_001270884.1

2. L-arabinitol:NADP oxidoreductase, EC 1.1.1.21
   L-arabinitol + NADP+ <=> L-arabinose + H+ + NADPH  (cytosol)
   Genes: SAG0095_RS119015
   MetaNetX MNXR757

3. L-arabinose isomerase, EC 5.3.1.4
   L-arabinose <=> L-Ribulose  (cytosol)
   Genes: WP_001294263.1 or SAG0095_RS117365 or SAG0095_RS117535
   MetaNetX MNXR5440

4. ATP:D-galacturonate 1-phosphotransferase
   ATP + D-Galacturonate <=> ADP + D-Galacturonate 1-phosphate  (cytosol)
   Genes: udk [WP_001227823.1]

5. glucuronate isomerase (D-glucuronate), EC 5.3.1.12
   D-glucuronate <=> D-Fructuronate  (cytosol)
   Genes: SAG0095_RS115835 or WP_000885296.1
   MetaNetX MNXR2849

6. Mannonate oxidoreductase, EC 1.1.1.57
   D-Mannonate + NAD+ <=> D-Fructuronate + H+ + NADH  (cytosol)
   Genes: SAG0095_RS115825
   MetaNetX MNXR3421

7. glucuronate isomerase (D-galacturonate), EC 5.3.1.12
   D-Galacturonate <=> D-Tagaturonate  (cytosol)
   Genes: SAG0095_RS115835 or WP_000885296.1
   MetaNetX MNXR84894

8. D-mannonate hydrolyase, EC 4.2.1.8
   D-Mannonate => 2-Dehydro-3-deoxy-D-gluconate + H2O  (cytosol)
   Genes: WP_000426045.1 or SAG0095_RS115830
   MetaNetX MNXR3617

9. 2-dehydro-3-deoxygluconokinase, EC 2.7.1.178, 2.7.1.45
   2-Dehydro-3-deoxy-D-gluconate + ATP => 2-Dehydro-3-deoxy-D-gluconate 6-phosphate + ADP + H+  (cytosol)
   Genes: SAG0095_RS115855 or SAG0095_RS115180

10. L-ribulose-5-phosphate 3-epimerase, EC 5.1.3.22, 5.-.-.-
   L-Ribulose 5-phosphate <=> L-Xylulose 5-phosphate  (cytosol)
   Genes: 1105279.3.1849_38.peg
   MetaNetX MNXR5347

11. L-ribulose-phosphate 4-epimerase, EC 5.1.3.4
   L-Ribulose 5-phosphate <=> D-xylulose 5-phosphate(2-)  (cytosol)
   Genes: WP_001129979.1 or SAG0095_RS112425
   MetaNetX MNXR4588

12. Rhamnulose-1-phosphate aldolase (xylulose-1-phosphate), EC 4.1.2.19
   L-Xylulose 1-phosphate => Dihydroxyacetone phosphate + glycolaldehyde  (cytosol)
   Genes: SAG0095_RS112370
   MetaNetX MNXR55400

13. UDP galactose:undecaprenyl-phosphate galactose phosphotransferase
   Undecaprenyl phosphate + UDP-D-galactose(2-) <=> alpha-D-Galactosyl-diphosphoundecaprenol + UMP  (cytosol)
   Genes: SAG0095_RS111985

14. UDP-glucose 4,6-hydro-lyase (UDP-4-dehydro-6-deoxy-D-glucose-forming)
   UDPglucose <=> H2O + UDP-4-dehydro-6-deoxy-D-glucose  (cytosol)
   Genes: SAG0095_RS115830 or WP_000426045.1

15. xylose isomerase, EC 5.3.1.5
   aldehydo-D-xylose <=> D-xylulose  (cytosol)
   Genes: QOR44_RS02235 [WP_000148892.1] or SAG0095_RS113840
   MetaNetX MNXR93714

Genes: WP_001270884.1, SAG0095_RS119015, WP_001294263.1, SAG0095_RS117365, SAG0095_RS117535, SAG0095_RS115855, SAG0095_RS115180, udk, SAG0095_RS115835, WP_000885296.1, SAG0095_RS115825, WP_000426045.1, SAG0095_RS115830, 1105279.3.1849_38.peg, WP_001129979.1, SAG0095_RS112425, SAG0095_RS112370, SAG0095_RS111985, QOR44_RS02235, SAG0095_RS113840